One subsystem of 359786.13 (emmamglass/PATHGENN), a genome-scale metabolic model of Staphylococcus aureus subsp. aureus JH9: 14 reactions and 28 genes.
The model file names no subsystems; reactions are grouped by the subsystem or pathway that their identifiers have in BiGG, VMH, KEGG or MetaCyc, so a group may be only a fragment of its pathway.
Identifiers like suw:SATW20_00780 are KEGG genes, often of other species, which seem to stand in for this genome's matching genes.

reaction | equation | compartment | EC | gene rule | PMID
Glyoxalase Ii | (R)-S-Lactoylglutathione + H2O ⇌ GSH + H+ + D-Lactate | cytosol | 3.1.2.6 | suw:SATW20_00780 or fsi:Flexsi_0903 or pnp:IJ22_35160 or phx:KGNDJEFE_00345 or sav:SAV0087 or sau:SA1375 or stha:NCTC11429_00631 or myg:ASO20_01050 or sha:SH1371 or sav:SAV0046 | -
(R)-S-Lactoylglutathione methylglyoxal-lyase (isomerizing) | (R)-S-Lactoylglutathione ⇌ GSH + 2-Oxopropanal | cytosol | 4.4.1.5 | xbo:XBJ1_2174 or cohn:KCTCHS21_57290 or sam:MW1463 | -
D-Lactaldehyde Dehydrogenase | D-Lactaldehyde + NAD ⇌ 2-Oxopropanal + NADH + H+ | cytosol | 1.1.1.21, 1.1.1.78, 1.1.1.79 | bpf:BpOF4_16080 | -
(R)-Lactate Hydro-Lyase | H2O + 2-Oxopropanal → H+ + D-Lactate | cytosol | 4.2.1.130 | sau:SA0509 | -
D-Lactate Dehydrogenase | NAD + D-Lactate ⇌ NADH + Pyruvate + H+ | cytosol | 1.1.1.28 | sah:SaurJH1_2599 or sau:SA2346 | -
Pyruvate:oxygen 2-oxidoreductase (phosphorylating) | O2 + Phosphate + Pyruvate + H+ → Acetylphosphate + CO2 + H2O2 | cytosol | 1.2.3.3 | sau:SA2327 | -
Acylphosphatase | H2O + Acetylphosphate → Phosphate + Acetate + H+ | cytosol | 3.6.1.7 | sau:SA1236 | -
ATP:acetate adenylyltransferase | ATP + Acetate → Acetyl adenylate + PPi | cytosol | 6.2.1.1 | sau:SA2402 or sah:SaurJH1_1823 or lok:Loa_02491 | -
Acetyl Adenylate:Coa Acetyltransferase | CoA + Acetyl adenylate ⇌ AMP + Acetyl-CoA + H+ | cytosol | 6.2.1.1 | sau:SA2402 or sah:SaurJH1_1823 or lok:Loa_02491 | -
Acetyl-CoA:propanoate CoA-transferase | Acetyl-CoA + Propionate ⇌ Acetate + Propionyl-CoA | cytosol | 2.8.3.1 | sav:SAV0235 | -
Pyruvate Formate Lyase | CoA + Pyruvate ⇌ Acetyl-CoA + Formate | cytosol | 2.3.1.54 | sau:SA0218 | -
'malic' enzyme | NAD + L-Malate ⇌ NADH + CO2 + Pyruvate | cytosol | 1.1.1.38, 1.1.1.39 | sau:SA1524 | -
NTP:pyruvate O2-phosphotransferase | NTP + Pyruvate ⇌ NDP + Phosphoenolpyruvate + H+ | cytosol | 2.7.1.40 | sau:SA1520 | -
(S)-Malate:(acceptor) oxidoreductase | FAD + L-Malate ⇌ Oxaloacetate + FADH2 | cytosol | 1.1.5.4 | sau:SA2400 or sau:SA2155 | -

Subsystem: Pyruvate metabolism